Organism: Homo sapiens
Category: Metabolic

## Steps
1. NADH + Dihydroxyacetone phosphate + Hydrogen Ion => NAD + Glycerol 3-phosphate; catalyst: Glycerol-3-phosphate dehydrogenase [NAD(+)], cytoplasmic (GPD1)
2. Gondoyl-CoA + Glycerol 3-phosphate => Coenzyme A + LPA(20:1(11Z)/0:0); catalyst: Glycerol-3-phosphate acyltransferase 1, mitochondrial (GPAM)
3. LPA(20:1(11Z)/0:0) + Stearidonoyl-CoA => Coenzyme A + PA(20:1(11Z)/18:4(6Z,9Z,12Z,15Z)); catalyst: 1-acyl-sn-glycerol-3-phosphate acyltransferase alpha (AGPAT1)
4. Water + PA(20:1(11Z)/18:4(6Z,9Z,12Z,15Z)) => DG(20:1(11Z)/18:4(6Z,9Z,12Z,15Z)/0:0) + Phosphate; catalyst: Phosphatidate phosphatase LPIN1 (LPIN1)
5. Dihomo-gamma-Linolenoyl-CoA + DG(20:1(11Z)/18:4(6Z,9Z,12Z,15Z)/0:0) => Coenzyme A + TG(20:1(11Z)/18:4(6Z,9Z,12Z,15Z)/20:3(8Z,11Z,14Z)); catalyst: Diacylglycerol O-acyltransferase 1 (DGAT1)

## Linked pathways
Glycolysis via Dihydroxyacetone phosphate

## Proteins
Glycerol-3-phosphate acyltransferase 1, mitochondrial (GPAM, Q9HCL2); Glycerol-3-phosphate dehydrogenase [NAD(+)], cytoplasmic (GPD1, P21695); 1-acyl-sn-glycerol-3-phosphate acyltransferase alpha (AGPAT1, Q99943); Diacylglycerol O-acyltransferase 1 (DGAT1, O75907); Phosphatidate phosphatase LPIN1 (LPIN1, Q14693)

## Metabolites
Coenzyme A; DG(20:1(11Z)/18:4(6Z,9Z,12Z,15Z)/0:0); Dihomo-gamma-Linolenoyl-CoA; Dihydroxyacetone phosphate; Glycerol 3-phosphate; Gondoyl-CoA; Hydrogen Ion; LPA(20:1(11Z)/0:0); NAD; NADH; PA(20:1(11Z)/18:4(6Z,9Z,12Z,15Z)); Phosphate; Stearidonoyl-CoA; TG(20:1(11Z)/18:4(6Z,9Z,12Z,15Z)/20:3(8Z,11Z,14Z)); Water

## Summary
A triglyceride (TG, triacylglycerol, TAG, or triacylglyceride) is an ester derived from glycerol and three fatty acids. Triglycerides are the main constituents of body fat in humans and other animals, as well as vegetable fat. They are also present in the blood to enable the bidirectional transference of adipose fat and blood glucose from the liver, and are a major component of human skin oils. (Wikipedia) De novo biosynthesis of triglycerides is also known as the phosphatidic acid pathway, and it is mainly associated with the liver and adipose tissue. All membrane-localized enzymes are coloured dark green in the image. First, dihydroxyacetone phosphate (or glycerone phosphate) from glycolysis is used by the cytosolic enzyme glycerol-3-phosphate dehydrogenase [NAD(+)] to synthesize sn-glycerol 3-phosphate. Second, the mitochondrial outer membrane enzyme glycerol-3-phosphate acyltransferase esterifies an acyl-group to the sn-1 position of sn-glycerol 3-phosphate to form 1-acyl-sn-glycerol 3-phosphate (lysophosphatidic acid or LPA). The next three steps are localized to the endoplasmic reticulum membrane. The enzyme 1-acyl-sn-glycerol-3-phosphate acyltransferase converts LPA into phosphatidic acid (1,2-diacyl-sn-glycerol 3-phosphate) by esterifying an acyl-group to the sn-2 position of the glycerol backbone. Next, magnesium-dependent phosphatidate phosphatase catalyzes the conversion of phosphatidic acid into diacylglycerol. Last, the enzyme diacylglycerol O-acyltransferase synthesizes triacylglycerol from diacylglycerol and a fatty acyl-CoA.

## References
PMID 18238778, PMID 21873652, PMID 16214399, PMID 8944226, PMID 24549054, PMID 7772607, PMID 14702039, PMID 17974005

Pathway: De Novo Triacylglycerol Biosynthesis TG(20:1(11Z)/18:4(6Z,9Z,12Z,15Z)/20:3(8Z,11Z,14Z)) (SMP0034441, PW035343)